One subsystem of Lactobacillus plantarum strain FlyG20.1.4 (Tjmoutinho/Lactobacillus), a genome-scale metabolic model of Lactiplantibacillus plantarum: 3 reactions and 1 gene.
The model file names no subsystems; reactions are grouped by the subsystem or pathway that their identifiers have in BiGG, VMH, KEGG or MetaCyc, so a group may be only a fragment of its pathway.

reaction | equation | compartment | EC | gene rule | PMID
L-Isoleucine:2-oxoglutarate aminotransferase | 2-Oxoglutarate + L-Isoleucine <=> L-Glutamate + 3MOP | cytosol | 2.6.1.42 | 1590_._608_._peg_._2785 | -
L-Valine:2-oxoglutarate aminotransferase | 2-Oxoglutarate + L-Valine <=> L-Glutamate + 3-Methyl-2-oxobutanoate | cytosol | 2.6.1.42, 2.6.1.6 | 1590_._608_._peg_._2785 | -
L-Leucine:2-oxoglutarate aminotransferase | 2-Oxoglutarate + L-Leucine <=> L-Glutamate + 4MOP | cytosol | 2.6.1.42, 2.6.1.6, 2.6.1.67 | 1590_._608_._peg_._2785 | -

Subsystem: Valine, leucine and isoleucine degradation